AGORA2 Escherichia coli FDA505: Vitamin B2 metabolism
Organism: Escherichia coli FDA505
15 reactions and 20 genes.

reaction | equation | compartment | EC | gene rule | PMID
DB4PS: 3,4-Dihydroxy-2-butanone-4-phosphate synthase | D-ribulose 5-phosphate(2-) → 3,4-dihydroxy-2-butanone 4-phosphate + Formate + H+ | cytosol | 4.1.99.12 | 1005471.3.3733_6.peg | -
RBFSa: riboflavin synthase | 4-(1-D-Ribitylamino)-5-aminouracil + 3,4-dihydroxy-2-butanone 4-phosphate → 6,7-Dimethyl-8-(1-D-ribityl)lumazine + 2 H2O + phosphate | cytosol | 2.5.1.9 | 1005471.3.518_8.peg | -
RBFSb: riboflavin synthase | 2 6,7-Dimethyl-8-(1-D-ribityl)lumazine → 4-(1-D-Ribitylamino)-5-aminouracil + Riboflavin | cytosol | 2.5.1.9 | 1005471.3.2174_10.peg | -
RBFK: Riboflavin Kinase | ATP + Riboflavin → ADP + FMN + H+ | cytosol | 2.7.1.26 | 1005471.3.83_19_17.peg | -
ACP1_FMN_: Acid Phosphatase (FMN) | FMN + H2O → phosphate + Riboflavin | cytosol | 3.1.3.2 | WP_000985542.1 or WP_000114286.1 | -
FMNAT: FMN Adenylyltransferase | ATP + FMN + H+ → FAD + Diphosphate | cytosol | 2.7.7.2 | 1005471.3.83_19_17.peg | -
FMNRx: FMN reductase | FMN + H+ + NADH → Reduced FMN + NAD+ | cytosol | 1.5.1.29 | WP_001028088.1 or ECFDA505_RS19670 | -
DHPPDA2: diaminohydroxyphosphoribosylaminopryrimidine deaminase (25drapp) | 2,5-Diamino-6-(ribosylamino)-4-(3H)-pyrimidinone 5-phosphate + H2O + H+ → 5-Amino-6-(5-phosphoribosylamino)uracil + Ammonium | cytosol | 3.5.4.26 | 1005471.3.517_2_5.peg | -
APRAUR: 5-amino-6-(5-phosphoribosylamino)uracil reductase | 5-Amino-6-(5-phosphoribosylamino)uracil + H+ + NADPH → 5-Amino-6-(5-phosphoribitylamino)uracil + NADP+ | cytosol | 1.1.1.193 | 1005471.3.517_2_5.peg | -
PMDPHT: pyrimidine phosphatase | 5-Amino-6-(5-phosphoribitylamino)uracil + H2O → 4-(1-D-Ribitylamino)-5-aminouracil + phosphate | cytosol | 3.1.3.- | WP_001302045.1 | -
FERO: Ferroxidase | 4 Fe2+ + 4 H+ + O2 → 4 Fe3+ + 2 H2O | cytosol | 1.16.3.1 | ECFDA505_RS20290 | -
GTPCII: GTP cyclohydrolase II | GTP + 3 H2O → 2,5-Diamino-6-hydroxy-4-(5-phosphoribosylamino)-pyrimidine + Formate + 2 H+ + Diphosphate | cytosol | 3.5.4.25 | 1005471.3.1794.peg | -
DHPPDA: diaminohydroxyphosphoribosylaminopyrimidine deaminase | 2,5-Diamino-6-hydroxy-4-(5-phosphoribosylamino)-pyrimidine + H2O + H+ → 5-Amino-6-(5-phosphoribosylamino)uracil + Ammonium | cytosol | 3.5.4.26 | (ECFDA505_RS22395 and ECFDA505_RS22395) or (ECFDA505_RS07880 or WP_010917852.1) | -
GTPDPK: GTP diphosphokinase | ATP + GTP → AMP + Guanosine 3-diphosphate 5-triphosphate + H+ | cytosol | 2.7.6.5 | ECFDA505_RS08405 or ECFDA505_RS03950 or WP_000226815.1 | -
NTD5_a: 5-Nucleotidase (dTMP) | H2O + NMN → phosphate + N-Ribosylnicotinamide | cytosol | 3.1.3.35, 3.1.3.5, 3.1.3.89 | ECFDA505_RS22055 or ECFDA505_RS01785 | -